# Triacylglycerol Degradation TG(20:0/18:1(11Z)/18:1(9Z)) (SMP0013511, PW014375)

Organism: Arabidopsis thaliana
Category: Metabolic

## Summary
In higher plants, the primary seed storage reserve is triacylglycerol rather than carbohydrates. Thus, triacylglycerol degradation is an important pathway from which plants obtain energy for growth. First, triacylglycerol lipase, an enzyme localized to the oil body (storage vacuole) membrane, catalyzes the conversion of a triglyceride into a 1,2-diglyceride. Second, the predicted enzyme diglyceride lipase (coloured orange in the image) is theorized to catalyze the conversion of a 1,2-diglyceride iinto a 2-acylglycerol. Third, a 2-acylglycerol is spontaneously converted into a 1-monoglyceride. Fourth, acylhydrolase catalyzes the conversion of a 1-monoglyceride into glycerol. Fifth, glycerol kinase catalyzes the conversion of glycerol into glycerol 3-phosphate. Sixth, glycerol-3-phosphate dehydrogenase (coloured dark green in the image), localized to the mitochondrial inner membrane, catalyzes the conversion of glycerol 3-phosphate into glycerone phosphate.

## Reactions and transport
1. Water + TG(20:0/18:1(11Z)/18:1(9Z)) => Oleic acid + Hydrogen Ion + DG(20:0/18:1(11Z)/0:0); catalyst: triacylglycerol lipase (SDP1); EC 3.1.1.3
2. Water + DG(20:0/18:1(11Z)/0:0) => Arachidic acid + Hydrogen Ion + MG(0:0/18:1(11Z)/0:0); catalyst: diglyceride lipase (?); EC 3.1.1.34/3.1.1.79
3. MG(0:0/18:1(11Z)/0:0) => MG(18:1(11Z)/0:0/0:0); spontaneous
4. Water + MG(18:1(11Z)/0:0/0:0) => Glycerol + Hydrogen Ion + cis-Vaccenic acid; catalyst: acylhydrolase (DSEL); EC 3.1.1.23
5. Glycerol + Adenosine triphosphate <=> Adenosine diphosphate + Hydrogen Ion + Glycerol 3-phosphate; catalyst: glycerol kinase (NHO1); EC 2.7.1.30
6. Transport: Glycerol 3-phosphate [Cytosol] => Glycerol 3-phosphate [Mitochondrial Inner Membrane]; transporter: glycerol 3-phosphate transporter (?)
7. Glycerol 3-phosphate + an electron-transfer quinone => Glycerone phosphate + electron-transfer quinol; catalyst: glycerol-3-phosphate dehydrogenase (SDP6); EC 1.1.5.3

## Linked pathways
diacylglycerol and triacylglycerol biosynthesis via TG(20:0/18:1(11Z)/18:1(9Z))

## Proteins
glycerol kinase (NHO1, Q9M8L4); acylhydrolase (DSEL, O49523); glycerol 3-phosphate transporter (?, Z0Z000); glycerol-3-phosphate dehydrogenase (SDP6, Q9SS48); diglyceride lipase (?, Z0Z000); triacylglycerol lipase (SDP1, Q9LZA6)

## Metabolites
Adenosine diphosphate; Adenosine triphosphate; Arachidic acid; DG(20:0/18:1(11Z)/0:0); Glycerol; Glycerol 3-phosphate; Glycerone phosphate; Hydrogen Ion; MG(0:0/18:1(11Z)/0:0); MG(18:1(11Z)/0:0/0:0); Oleic acid; TG(20:0/18:1(11Z)/18:1(9Z)); Water; an electron-transfer quinone; cis-Vaccenic acid; electron-transfer quinol

## References
PMID 22303259, PMID 21477884, PMID 14756771, PMID 12586344